Pathway: Homologous recombination - Myroides sp. JBRI-B21084
KEGG pathway mcla03440
Organism: Myroides sp. JBRI-B21084 (Prokaryotes > Bacteria > Bacteroidota > Myroides)
Genes are placed on KEGG's reference pathway by orthology. The organism may not use every step.
Class: Genetic Information Processing > Replication and repair

[Genes]
* recJ (P3875_10385): single-stranded-DNA-specific exonuclease RecJ [K07462; EC 3.1.-.-]
* ssb (P3875_02290): single-stranded DNA-binding protein [K03111]
* ssb (P3875_03485): single-stranded DNA-binding protein [K03111]
* recF (P3875_06150): DNA replication and repair protein RecF [K03629]
* recO (P3875_08815): DNA repair protein RecO [K03584]
* recR (P3875_07550): recombination mediator RecR [K06187]
* recA (P3875_09030): recombinase RecA [K03553]
* polA (P3875_02665): DNA polymerase I [K02335; EC 2.7.7.7]
* ruvA (P3875_03780): Holliday junction branch migration protein RuvA [K03550]
* ruvB (P3875_03765): Holliday junction branch migration DNA helicase RuvB [K03551; EC 5.6.2.4]
* ruvC (P3875_03325): crossover junction endodeoxyribonuclease RuvC [K01159; EC 3.1.21.10]
* recG (P3875_06285): ATP-dependent DNA helicase RecG [K03655; EC 5.6.2.4]
* dnaE (P3875_03275): DNA polymerase III subunit alpha [K02337; EC 2.7.7.7]
* dnaN (P3875_05975): DNA polymerase III subunit beta [K02338; EC 2.7.7.7]
* dnaX (P3875_07415): DNA polymerase III subunit gamma/tau [K02343; EC 2.7.7.7]
* holA (P3875_07705): DNA polymerase III subunit delta [K02340; EC 2.7.7.7]
* P3875_09710: DNA polymerase III subunit delta' [K02341; EC 2.7.7.7]
* P3875_05325: 3'-5' exonuclease [K02342; EC 2.7.7.7]
* P3875_08545: exonuclease domain-containing protein [K02342; EC 2.7.7.7]
* priA (P3875_01410): primosomal protein N' [K04066; EC 5.6.2.4]
